KBase model GCF_000093165.1: Nicotinate and nicotinamide metabolism
Organism: Blattabacterium sp. (Periplaneta americana) str. BPLAN
9 reactions and 5 genes.
The model file names no subsystems; reactions are grouped by the subsystem or pathway that their identifiers have in BiGG, VMH, KEGG or MetaCyc, so a group may be only a fragment of its pathway.

1. N-Ribosylnicotinamide:orthophosphate ribosyltransferase, EC 2.4.2.1
   Phosphate + N-Ribosylnicotinamide <=> H+ + Nicotinamide + Ribose 1-phosphate  (cytosol)
   Genes: BPLAN_RS01330

2. Nicotinate D-ribonucleoside:orthophosphate ribosyltransferase, EC 2.4.2.1
   Phosphate + Nicotinate D-ribonucleoside <=> H+ + Niacin + Ribose 1-phosphate  (cytosol)
   Genes: BPLAN_RS01330

3. Nicotinate D-ribonucleotide:diphosphate phosphoribosyltransferase, EC 2.4.2.11
   PPi + Nicotinate ribonucleotide <=> PRPP + Niacin  (cytosol)
   Genes: BPLAN_RS02165

4. Nicotinate-nucleotide:pyrophosphate phosphoribosyltransferase (carboxylating), EC 2.4.2.19
   H+ + PRPP + Quinolinate => CO2 + PPi + Nicotinate ribonucleotide  (cytosol)

5. ATP:nicotinamide-nucleotide adenylyltransferase, EC 2.7.7.1, 2.7.7.18
   ATP + Nicotinate ribonucleotide <=> PPi + Deamido-NAD  (cytosol)
   Genes: BPLAN_RS01585

6. deamido-NAD+:ammonia ligase (AMP-forming), EC 6.3.1.5, 6.3.5.1
   ATP + NH3 + Deamido-NAD => NAD + PPi + AMP + 2 H+  (cytosol)
   Genes: BPLAN_RS00350

7. ATP:NAD+ 2'-phosphotransferase, EC 2.7.1.23
   ATP + NAD <=> NADP + ADP + H+  (cytosol)
   Genes: BPLAN_RS02770

8. L-aspartate:oxygen oxidoreductase, EC 1.4.3.16
   O2 + L-Aspartate => H2O2 + H+ + Iminoaspartate  (cytosol)

9. glycerone phosphate:iminosuccinate alkyltransferase (cyclizing), EC 2.5.1.72
   Glycerone-phosphate + Iminoaspartate => 2 H2O + Phosphate + Quinolinate  (cytosol)

Genes: BPLAN_RS01585, BPLAN_RS01330, BPLAN_RS02165, BPLAN_RS02770, BPLAN_RS00350